D-fructuronate degradation in an organism or community that the file does not name
Subsystem of bin_027 (David-Lee86/min-com-choc), a genome-scale metabolic model of an organism or community that the file does not name. It holds 4 reactions and 2 genes.

1. D-mannonate dehydrogenase (MANNONOXIDOREDUCT-RXN)
   D-fructuronate + NADH + H+ => D-mannonate + NAD+  (cytosol)
   Genes: (bin_027_contig35_75886_77292_+) or (bin_027_contig26_114396_115808_-)

2. D-mannonate hydro-lyase (MANNONDEHYDRAT-RXN)
   D-mannonate => H2O + 2-dehydro-3-deoxy-D-gluconate  (cytosol)

3. ATP:2-dehydro-3-deoxy-D-gluconate 6-phosphotransferase (DEOXYGLUCONOKIN-RXN)
   2-dehydro-3-deoxy-D-gluconate + ATP => H+ + 2-dehydro-3-deoxy-D-gluconate 6-phosphate + ADP  (cytosol)

4. 2-dehydro-3-deoxy-D-gluconate-6-phosphate (KDPGALDOL-RXN)
   2-dehydro-3-deoxy-D-gluconate 6-phosphate => D-glyceraldehyde 3-phosphate + pyruvate  (cytosol)